Riboflavin metabolism in Alteromonas macleodii
Subsystem of MIT1002_MajorityRule_SEED_model (C-CoMP-STC/GEM-mit1002), a genome-scale metabolic model of Alteromonas macleodii. It holds 10 reactions and 9 genes.
The model file names no subsystems; reactions are grouped by the subsystem or pathway that their identifiers have in BiGG, VMH, KEGG or MetaCyc, so a group may be only a fragment of its pathway.

1. D ribulose 5 phosphate formate lyase L 3 4 dihydroxybutan 2 one 4 phosphate forming (rxn05040_c0), EC 4.1.99.12
   D-Ribulose5-phosphate → Formate + H+ + 3-4-dihydroxy-2-butanone4-phosphate  (cytosol_0)
   Genes: MIT1002_00144 or MIT1002_02698

2. 5 amino 6 D ribitylaminouracil butanedionetransferase (rxn03080_c0), EC 2.5.1.78
   4--1-D-Ribitylamino-5-aminouracil + 3-4-dihydroxy-2-butanone4-phosphate → 2 H2O + Phosphate + H+ + 6-7-Dimethyl-8--1-D-ribityllumazine  (cytosol_0)
   Genes: MIT1002_02697

3. 6 7 Dimethyl 8 1 D ribityllumazine 6 7 dimethyl 8 1 D ribityllumazine 2 3 butanediyltransferase (rxn00048_c0), EC 2.5.1.9
   H+ + 2 6-7-Dimethyl-8--1-D-ribityllumazine → Riboflavin + 4--1-D-Ribitylamino-5-aminouracil  (cytosol_0)
   Genes: MIT1002_02699

4. ATP:riboflavin 5'-phosphotransferase (rxn00392_c0), EC 2.7.1.26
   ATP + Riboflavin ⇌ ADP + FMN + H+  (cytosol_0)
   Genes: MIT1002_02743

5. ATP:FMN adenylyltransferase (rxn00122_c0), EC 2.7.7.2
   ATP + FMN → PPi + FAD  (cytosol_0)
   Genes: MIT1002_02743

6. FAD nucleotidohydrolase (rxn00121_c0), EC 3.6.1.18, 3.6.1.9
   H2O + FAD ⇌ AMP + FMN + 2 H+  (cytosol_0)
   Genes: MIT1002_00223

7. GTP 7 8 8 9 dihydrolase diphosphate forming (rxn00300_c0), EC 3.5.4.25
   3 H2O + GTP → PPi + Formate + 3 H+ + 2,5-Diamino-6-(5'-phosphoribosylamino)-4-pyrimidineone  (cytosol_0)
   Genes: MIT1002_00144 or MIT1002_02698

8. 2 5 Diamino 6 hydroxy 4 5 phosphoribosylamino pyrimidine 2 aminohydrolase (rxn02475_c0), EC 3.5.4.26
   H2O + H+ + 2,5-Diamino-6-(5'-phosphoribosylamino)-4-pyrimidineone → NH3 + 5-Amino-6--5-phosphoribosylaminouracil  (cytosol_0)
   Genes: MIT1002_02700

9. 5-amino-6-(5-phosphoribitylamino)uracil:NADP+ 1'-oxidoreductase (rxn02474_c0), EC 1.1.1.193
   NADP + 5-Amino-6--5-phosphoribitylaminouracil ⇌ NADPH + H+ + 5-Amino-6--5-phosphoribosylaminouracil  (cytosol_0)
   Genes: MIT1002_02700

10. pyrimidine phosphatase (rxn05039_c0), EC 3.1.3.-, 3.1.3.104
   H2O + 5-Amino-6--5-phosphoribitylaminouracil → Phosphate + 4--1-D-Ribitylamino-5-aminouracil  (cytosol_0)
   Genes: MIT1002_01880 or MIT1002_00156

Genes: MIT1002_00144, MIT1002_02698, MIT1002_02743, MIT1002_01880, MIT1002_00156, MIT1002_02697, MIT1002_02699, MIT1002_02700, MIT1002_00223